Glycerolipid metabolism in Amedibacillus dolichus
Subsystem of 31971.0 (lanl/friendlyNets), a genome-scale metabolic model of Amedibacillus dolichus. It holds 4 reactions and 5 genes.
The model file names no subsystems; reactions are grouped by the subsystem or pathway that their identifiers have in BiGG, VMH, KEGG or MetaCyc, so a group may be only a fragment of its pathway.

reaction | equation | compartment | EC | gene rule | PMID
rxn00615_c0: ATP:glycerol 3-phosphotransferase | ATP + Glycerol → ADP + H+ + Glycerol-3-phosphate | cytosol | 2.7.1.30 | WP_118365317.1 | -
rxn00763_c0: Glycerol:NAD+ oxidoreductase | NAD + Glycerol ⇌ NADH + H+ + D-Glyceraldehyde | cytosol | 1.1.1.-, 1.1.1.1, 1.1.1.21 | WP_118365648.1 | -
rxn01286_c0: D-Glyceraldehyde:NAD+ oxidoreductase | H2O + NAD + D-Glyceraldehyde → NADH + 2 H+ + Glycerate | cytosol | 1.2.1.3 | WP_118365408.1 | -
rxn00744_c0: ATP:glycerone phosphotransferase | ATP + Glycerone → ADP + H+ + Glycerone-phosphate | cytosol | 2.7.1.29 | WP_118365508.1 or WP_022420807.1 | -

Genes: WP_118365317.1, WP_118365648.1, WP_118365508.1, WP_022420807.1, WP_118365408.1